# Tyrosine metabolism - Streptococcus pneumoniae A026 (serotype 19F)
KEGG pathway spnn00350
Organism: Streptococcus pneumoniae A026 (serotype 19F) (Prokaryotes > Bacteria > Bacilli > Streptococcus)
Projected from a reference pathway through KEGG orthologs, so not all of it need apply to this organism.
Class: Metabolism > Amino acid metabolism

Reactions
- 3,4-Dihydroxyphenylethyleneglycol <=> 3,4-Dihydroxymandelaldehyde. 3,4-Dihydroxyphenylethyleneglycol + NAD+ <=> 3,4-Dihydroxymandelaldehyde + NADH + H+ (R04880, EC 1.1.1.1). Catalysed by acetaldehyde dehydrogenase / alcohol dehydrogenase: T308_09590; alcohol dehydrogenase, propanol-preferring: T308_01395.
